NP_bin_6_pep (JianfengLiu1/Biohydrogen_GEMs_iMeta): Purine metabolism
Organism: an organism or community that the file does not name
5 reactions and 3 genes.
The model file names no subsystems; reactions are grouped by the subsystem or pathway that their identifiers have in BiGG, VMH, KEGG or MetaCyc, so a group may be only a fragment of its pathway.

reaction | equation | compartment | EC | gene rule | PMID
AGPOP: DGTP:pyruvate 2-O-phosphotransferase, cytosol | DGDP + H+ + Phosphoenolpyruvate -> DGTP + Pyruvate | cytosol | 2.7.1.40 | NP_bin_6_GM000315 | -
DGNSK: Deoxyguanosine kinase | ATP + Deoxyguanosine -> ADP + DGMP + H+ | cytosol | 2.7.1.113, 2.7.1.145, 2.7.1.74 | NP_bin_6_GM000090 | -
GDPDPKE | ATP + GTP + 6 H+ -> AMP + PppGpp | cytosol | - | NP_bin_6_GM000518 | -
PPGPPDPE | H2O + PppGpp -> GTP + 7 H+ + Diphosphate | cytosol | - | NP_bin_6_GM000518 | -
r0280: DATP:pyruvate O2-phosphotransferase Purine metabolism EC:2.7.1.40 | DADP + H+ + Phosphoenolpyruvate -> DATP + Pyruvate | cytosol | 2.7.1.40 | NP_bin_6_GM000315 | -

Genes: NP_bin_6_GM000315, NP_bin_6_GM000090, NP_bin_6_GM000518